beta-Alanine metabolism in Neisseria mucosa
Subsystem of KBase model GCF_002073715.2, a genome-scale metabolic model of Neisseria mucosa. It holds 3 reactions and 3 genes.
The model file names no subsystems; reactions are grouped by the subsystem or pathway that their identifiers have in BiGG, VMH, KEGG or MetaCyc, so a group may be only a fragment of its pathway.

reaction | equation | compartment | EC | gene rule | PMID
L-aspartate 1-carboxy-lyase (beta-alanine-forming) | L-Aspartate + H+ → CO2 + beta-Alanine | cytosol | 4.1.1.11, 4.1.1.15 | A6J88_RS14580 | -
3-aminopropanal:NAD+ oxidoreductase | NADH + 2 H+ + beta-Alanine ⇌ H2O + NAD + 3-Aminopropanal | cytosol | 1.2.1.-, 1.2.1.19, 1.2.1.3 | A6J88_RS20280 | -
(R)-Pantoate:beta-alanine ligase (AMP-forming) | ATP + beta-Alanine + Pantoate → PPi + AMP + 2 H+ + PAN | cytosol | 6.3.2.1 | A6J88_RS25140 | -

Genes: A6J88_RS14580, A6J88_RS20280, A6J88_RS25140